Membrane Lipid Metabolism in Kluyvera cryocrescens NBRC 102467
Subsystem of EMBL GEMs Kluyvera cryocrescens NBRC 102467, a genome-scale metabolic model of Kluyvera cryocrescens NBRC 102467. It holds 63 reactions and 31 genes.
The model file names no subsystems; reactions are grouped by the subsystem or pathway that their identifiers have in BiGG, VMH, KEGG or MetaCyc, so a group may be only a fragment of its pathway.

reaction | equation | compartment | EC | gene rule | PMID
Acyl-CoA dehydrogenase (butanoyl-CoA) | Butanoyl-CoA + Flavin adenine dinucleotide oxidized ⇌ Crotonoyl-CoA + Flavin adenine dinucleotide reduced | cytosol | 1.3.99.3 | KCR01S_RS04185 [WP_061280051_1] or KCR01S_RS17075 [WP_061284249_1] or fadE [WP_061285189_1] | -
3-hydroxyacyl-CoA dehydratase (3-hydroxybutanoyl-CoA) | (S)-3-Hydroxybutanoyl-CoA ⇌ Crotonoyl-CoA + H2O | cytosol | 4.2.1.55 | fadB [WP_061283831_1] or fadJ [WP_061285009_1] | -
Acyl-CoA dehydrogenase (hexanoyl-CoA) | Flavin adenine dinucleotide oxidized + Hexanoyl-CoA (n-C6:0CoA) ⇌ Flavin adenine dinucleotide reduced + Trans-Hex-2-enoyl-CoA | cytosol | 1.3.99.3 | KCR01S_RS04185 [WP_061280051_1] or KCR01S_RS17075 [WP_061284249_1] or fadE [WP_061285189_1] | -
3-hydroxyacyl-CoA dehydratase (3-hydroxyhexanoyl-CoA) | (S)-3-Hydroxyhexanoyl-CoA ⇌ H2O + Trans-Hex-2-enoyl-CoA | cytosol | 4.2.1.74 | fadB [WP_061283831_1] or fadJ [WP_061285009_1] | -
Acyl-CoA dehydrogenase (octanoyl-CoA) | Flavin adenine dinucleotide oxidized + Octanoyl-CoA (n-C8:0CoA) ⇌ Flavin adenine dinucleotide reduced + Trans-Oct-2-enoyl-CoA | cytosol | 1.3.99.3 | KCR01S_RS17075 [WP_061284249_1] or fadE [WP_061285189_1] | -
3-hydroxyacyl-CoA dehydratase (3-hydroxyoctanoyl-CoA) | (S)-3-Hydroxyoctanoyl-CoA ⇌ H2O + Trans-Oct-2-enoyl-CoA | cytosol | 4.2.1.74 | fadB [WP_061283831_1] or fadJ [WP_061285009_1] | -
Acyl-CoA dehydrogenase (dodecanoyl-CoA) | Dodecanoyl-CoA (n-C12:0CoA) + Flavin adenine dinucleotide oxidized → Trans-Dodec-2-enoyl-CoA + Flavin adenine dinucleotide reduced | cytosol | 1.3.99.3 | KCR01S_RS17075 [WP_061284249_1] or fadE [WP_061285189_1] | -
3-hydroxyacyl-CoA dehydratase (3-hydroxydodecanoyl-CoA) | (S)-3-Hydroxydodecanoyl-CoA ⇌ Trans-Dodec-2-enoyl-CoA + H2O | cytosol | 4.2.1.74 | fadB [WP_061283831_1] or fadJ [WP_061285009_1] | -
Acyl-CoA dehydrogenase (tetradecanoyl-CoA) | Flavin adenine dinucleotide oxidized + Tetradecanoyl-CoA (n-C14:0CoA) ⇌ Flavin adenine dinucleotide reduced + Trans-Tetradec-2-enoyl-CoA | cytosol | 1.3.99.3 | KCR01S_RS17075 [WP_061284249_1] or fadE [WP_061285189_1] | -
3-cis-2-trans-enoyl-CoA isomerase | Tetradecenoyl-CoA (n-C14:1CoA) ⇌ Trans-Tetradec-2-enoyl-CoA | cytosol | 5.3.3.8 | tar [WP_061279145_1] or fadB [WP_061283831_1] | -
3-hydroxyacyl-CoA dehydratase (3-hydroxytetradecanoyl-CoA) | (S)-3-Hydroxytetradecanoyl-CoA ⇌ H2O + Trans-Tetradec-2-enoyl-CoA | cytosol | 4.2.1.74 | fadB [WP_061283831_1] or fadJ [WP_061285009_1] | -
Acyl-CoA dehydrogenase (octadecanoyl-CoA) | Flavin adenine dinucleotide oxidized + Stearoyl-CoA (n-C18:0CoA) ⇌ Flavin adenine dinucleotide reduced + Trans-Octadec-2-enoyl-CoA | cytosol | - | KCR01S_RS17075 [WP_061284249_1] or fadE [WP_061285189_1] | -
3-cis-2-trans-enoyl-CoA isomerase | Octadecenoyl-CoA (n-C18:1CoA) ⇌ Trans-Octadec-2-enoyl-CoA | cytosol | 5.3.3.8 | tar [WP_061279145_1] or fadB [WP_061283831_1] | -
3-hydroxyacyl-CoA dehydratase (3-hydroxyoctadecanoyl-CoA) | (S)-3-Hydroxyoctadecanoyl-CoA ⇌ H2O + Trans-Octadec-2-enoyl-CoA | cytosol | 4.2.1.134 | fadB [WP_061283831_1] or fadJ [WP_061285009_1] | -
3-cis-2-trans-enoyl-CoA isomerase | Hexadecenoyl-CoA (n-C16:1CoA) ⇌ Trans-Hexadec-2-enoyl-CoA | cytosol | 5.3.3.8 | tar [WP_061279145_1] or fadB [WP_061283831_1] | -
Acyl-CoA dehydrogenase (hexadecanoyl-CoA) | Flavin adenine dinucleotide oxidized + Palmitoyl-CoA (n-C16:0CoA) ⇌ Flavin adenine dinucleotide reduced + Trans-Hexadec-2-enoyl-CoA | cytosol | 1.3.99.3 | KCR01S_RS17075 [WP_061284249_1] or fadE [WP_061285189_1] | -
3-hydroxyacyl-CoA dehydratase (3-hydroxyhexadecanoyl-CoA) | (S)-3-Hydroxyhexadecanoyl-CoA ⇌ H2O + Trans-Hexadec-2-enoyl-CoA | cytosol | 4.2.1.74 | fadB [WP_061283831_1] or fadJ [WP_061285009_1] | -
Acetyl-CoA C-acetyltransferase | 2 Acetyl-CoA ⇌ Acetoacetyl-CoA + Coenzyme A | cytosol | 2.3.1.9 | pcaF [WP_061279645_1] or KCR01S_RS13945 [WP_061283313_1] or fadA [WP_061283832_1] or fadI [WP_061285008_1] | -
3-hydroxyacyl-CoA dehydrogenase (acetoacetyl-CoA) | Acetoacetyl-CoA + H+ + Nicotinamide adenine dinucleotide - reduced ⇌ (S)-3-Hydroxybutanoyl-CoA + Nicotinamide adenine dinucleotide | cytosol | 1.1.1.35 | fadB [WP_061283831_1] or fadJ [WP_061285009_1] | -
3-hydroxyacyl-CoA dehydrogenase (acetoacetyl-CoA) | (S)-3-Hydroxybutanoyl-CoA + Nicotinamide adenine dinucleotide → Acetoacetyl-CoA + H+ + Nicotinamide adenine dinucleotide - reduced | cytosol | 1.1.1.35 | tar [WP_061279145_1] or fadB [WP_061283831_1] or fadJ [WP_061285009_1] | -
3-ketoacyl-CoA thiolase | Acetoacetyl-CoA + Coenzyme A → 2 Acetyl-CoA | cytosol | 2.3.1.9 | fadA [WP_061283832_1] or fadI [WP_061285008_1] | -
Acetyl-CoA C-acyltransferase (butanoyl-CoA) (r) | Acetyl-CoA + Butanoyl-CoA ⇌ 3-Oxohexanoyl-CoA + Coenzyme A | cytosol | 2.3.1.9 | fadA [WP_061283832_1] or fadI [WP_061285008_1] | -
3-hydroxyacyl-CoA dehydrogenase (3-oxohexanoyl-CoA) | 3-Oxohexanoyl-CoA + H+ + Nicotinamide adenine dinucleotide - reduced ⇌ (S)-3-Hydroxyhexanoyl-CoA + Nicotinamide adenine dinucleotide | cytosol | 1.1.1.35 | fadB [WP_061283831_1] or fadJ [WP_061285009_1] | -
3-hydroxyacyl-CoA dehydrogenase (3-oxohexanoyl-CoA) | (S)-3-Hydroxyhexanoyl-CoA + Nicotinamide adenine dinucleotide → 3-Oxohexanoyl-CoA + H+ + Nicotinamide adenine dinucleotide - reduced | cytosol | 1.1.1.35 | tar [WP_061279145_1] or fadB [WP_061283831_1] or fadJ [WP_061285009_1] | -
Acetyl-CoA C-acyltransferase (hexanoyl-CoA) (r) | Acetyl-CoA + Hexanoyl-CoA (n-C6:0CoA) ⇌ 3-Oxooctanoyl-CoA + Coenzyme A | cytosol | 2.3.1.9 | fadA [WP_061283832_1] or fadI [WP_061285008_1] | -
3-hydroxyacyl-CoA dehydrogenase (3-oxooctanoyl-CoA) | 3-Oxooctanoyl-CoA + H+ + Nicotinamide adenine dinucleotide - reduced ⇌ (S)-3-Hydroxyoctanoyl-CoA + Nicotinamide adenine dinucleotide | cytosol | 1.1.1.35 | fadB [WP_061283831_1] or fadJ [WP_061285009_1] | -
3-hydroxyacyl-CoA dehydrogenase (3-oxooctanoyl-CoA) | (S)-3-Hydroxyoctanoyl-CoA + Nicotinamide adenine dinucleotide → 3-Oxooctanoyl-CoA + H+ + Nicotinamide adenine dinucleotide - reduced | cytosol | 1.1.1.35 | tar [WP_061279145_1] or fadB [WP_061283831_1] or fadJ [WP_061285009_1] | -
Acetyl-CoA C-acyltransferase (octanoyl-CoA) (r) | Acetyl-CoA + Octanoyl-CoA (n-C8:0CoA) ⇌ 3-Oxodecanoyl-CoA + Coenzyme A | cytosol | 2.3.1.9 | fadA [WP_061283832_1] or fadI [WP_061285008_1] | -
3-hydroxyacyl-CoA dehydrogenase (3-oxodecanoyl-CoA) | 3-Oxodecanoyl-CoA + H+ + Nicotinamide adenine dinucleotide - reduced ⇌ (S)-3-Hydroxydecanoyl-CoA + Nicotinamide adenine dinucleotide | cytosol | 1.1.1.35 | fadB [WP_061283831_1] or fadJ [WP_061285009_1] | -
3-hydroxyacyl-CoA dehydratase (3-hydroxydecanoyl-CoA) | (S)-3-Hydroxydecanoyl-CoA ⇌ Trans-Dec-2-enoyl-CoA + H2O | cytosol | 4.2.1.74 | fadB [WP_061283831_1] or fadJ [WP_061285009_1] | -
Acyl-CoA dehydrogenase (decanoyl-CoA) | Decanoyl-CoA (n-C10:0CoA) + Flavin adenine dinucleotide oxidized ⇌ Trans-Dec-2-enoyl-CoA + Flavin adenine dinucleotide reduced | cytosol | 1.3.99.3 | KCR01S_RS17075 [WP_061284249_1] or fadE [WP_061285189_1] | -
3-hydroxyacyl-CoA dehydrogenase (3-oxodecanoyl-CoA) | (S)-3-Hydroxydecanoyl-CoA + Nicotinamide adenine dinucleotide → 3-Oxodecanoyl-CoA + H+ + Nicotinamide adenine dinucleotide - reduced | cytosol | 1.1.1.35 | tar [WP_061279145_1] or fadB [WP_061283831_1] or fadJ [WP_061285009_1] | -
Acetyl-CoA C-acyltransferase (dodecanoyl-CoA) (r) | Acetyl-CoA + Dodecanoyl-CoA (n-C12:0CoA) ⇌ 3-Oxotetradecanoyl-CoA + Coenzyme A | cytosol | 2.3.1.9 | fadA [WP_061283832_1] or fadI [WP_061285008_1] | -
3-hydroxyacyl-CoA dehydrogenase (3-oxotetradecanoyl-CoA) | 3-Oxotetradecanoyl-CoA + H+ + Nicotinamide adenine dinucleotide - reduced ⇌ (S)-3-Hydroxytetradecanoyl-CoA + Nicotinamide adenine dinucleotide | cytosol | 1.1.1.35 | fadB [WP_061283831_1] or fadJ [WP_061285009_1] | -
3-hydroxyacyl-CoA dehydrogenase (3-oxotetradecanoyl-CoA) | (S)-3-Hydroxytetradecanoyl-CoA + Nicotinamide adenine dinucleotide → 3-Oxotetradecanoyl-CoA + H+ + Nicotinamide adenine dinucleotide - reduced | cytosol | 1.1.1.35 | tar [WP_061279145_1] or fadB [WP_061283831_1] or fadJ [WP_061285009_1] | -
Acetyl-CoA C-acyltransferase (tetradecanoyl-CoA) (r) | Acetyl-CoA + Tetradecanoyl-CoA (n-C14:0CoA) ⇌ 3-Oxohexadecanoyl-CoA + Coenzyme A | cytosol | 2.3.1.9 | fadA [WP_061283832_1] or fadI [WP_061285008_1] | -
3-hydroxyacyl-CoA dehydrogenase (3-oxohexadecanoyl-CoA) | 3-Oxohexadecanoyl-CoA + H+ + Nicotinamide adenine dinucleotide - reduced ⇌ (S)-3-Hydroxyhexadecanoyl-CoA + Nicotinamide adenine dinucleotide | cytosol | 1.1.1.35 | fadB [WP_061283831_1] or fadJ [WP_061285009_1] | -
3-hydroxyacyl-CoA dehydrogenase (3-oxohexadecanoyl-CoA) | (S)-3-Hydroxyhexadecanoyl-CoA + Nicotinamide adenine dinucleotide → 3-Oxohexadecanoyl-CoA + H+ + Nicotinamide adenine dinucleotide - reduced | cytosol | 1.1.1.35 | tar [WP_061279145_1] or fadB [WP_061283831_1] or fadJ [WP_061285009_1] | -
Acetyl-CoA acyltransferase (hexadecanoyl-CoA), (r) | 3-Oxooctadecanoyl-CoA + Coenzyme A ⇌ Acetyl-CoA + Palmitoyl-CoA (n-C16:0CoA) | cytosol | - | fadA [WP_061283832_1] or fadI [WP_061285008_1] | -
Acetyl-CoA carboxylase | Acetyl-CoA + ATP + Bicarbonate → ADP + H+ + Malonyl-CoA + Phosphate | cytosol | 6.4.1.2 | - | -
Malonyl-CoA-ACP transacylase | Acyl carrier protein + Malonyl-CoA ⇌ Coenzyme A + Malonyl-[acyl-carrier protein] | cytosol | 2.3.1.86 | fabD [WP_061280170_1] or (acpP [WP_000103754_1] and fabD [WP_061280170_1]) | -
Fatty acid biosynthesis (n-C12:0) | Acetoacetyl-ACP + 14 H+ + 4 Malonyl-[acyl-carrier protein] + 10 Nicotinamide adenine dinucleotide phosphate - reduced → 4 Acyl carrier protein + 4 CO2 + Dodecanoyl-ACP (n-C12:0ACP) + 5 H2O + 10 Nicotinamide adenine dinucleotide phosphate | cytosol | - | (fabA [WP_003035875_1] and fabI [WP_052281631_1] and fabB [WP_052285716_1] and fabG [WP_061280172_1]) or (fabA [WP_003035875_1] and fabI [WP_052281631_1] and fabG [WP_061280172_1] and fabF [WP_061280174_1]) or (fabI [WP_052281631_1] and fabZ [WP_052285413_1] and fabB [WP_052285716_1] and fabG [WP_061280172_1]) or (fabI [WP_052281631_1] and fabZ [WP_052285413_1] and fabG [WP_061280172_1] and fabF [WP_061280174_1]) | -
Acetyl-CoA ACP transacylase | Acyl carrier protein + Acetyl-CoA ⇌ Acetyl-ACP + Coenzyme A | cytosol | 2.3.1.86 | KCR01S_RS03665 [WP_061279811_1] or KCR01S_RS03680 [WP_061279821_1] or KCR01S_RS04485 [WP_061280168_1] or (acpP [WP_000103754_1] and KCR01S_RS04485 [WP_061280168_1]) | -
Beta-ketoacyl-ACP synthase | Acetyl-ACP + H+ + Malonyl-[acyl-carrier protein] → Acyl carrier protein + Acetoacetyl-ACP + CO2 | cytosol | 2.3.1.86 | fabB [WP_052285716_1] or KCR01S_RS03665 [WP_061279811_1] or KCR01S_RS03680 [WP_061279821_1] or fabF [WP_061280174_1] | -
Fatty acid biosynthesis (n-C14:0) | Acetoacetyl-ACP + 17 H+ + 5 Malonyl-[acyl-carrier protein] + 12 Nicotinamide adenine dinucleotide phosphate - reduced → 5 Acyl carrier protein + 5 CO2 + 6 H2O + Myristoyl-ACP (n-C14:0ACP) + 12 Nicotinamide adenine dinucleotide phosphate | cytosol | - | (fabA [WP_003035875_1] and fabI [WP_052281631_1] and fabB [WP_052285716_1] and fabG [WP_061280172_1]) or (fabA [WP_003035875_1] and fabI [WP_052281631_1] and fabG [WP_061280172_1] and fabF [WP_061280174_1]) or (fabI [WP_052281631_1] and fabZ [WP_052285413_1] and fabB [WP_052285716_1] and fabG [WP_061280172_1]) or (fabI [WP_052281631_1] and fabZ [WP_052285413_1] and fabG [WP_061280172_1] and fabF [WP_061280174_1]) | -
Phosphatidic acid synthase (Ecoli) | Glycerol 3-phosphate + 0.14 Cis-hexadec-9-enoyl-[acyl-carrier protein] (n-C16:1) + 0.04 Myristoyl-ACP (n-C14:0ACP) + Cis-octadec-11-enoyl-[acyl-carrier protein] (n-C18:1) + 0.72 Palmitoyl-ACP (n-C16:0ACP) + 0.1 Cis-tetradec-7-enoyl-[acyl-carrier protein] (n-C14:1) → 2 Acyl carrier protein + 0.02 Phosphatidate (E.coli) | cytosol | - | plsB [WP_061283369_1] and plsC [WP_061284341_1] | -
CDP-Diacylglycerol synthetase (Ecoli) | CTP + H+ + 0.02 Phosphatidate (E.coli) ⇌ Diphosphate + 0.02 CDPdiacylglycerol (E coli) | cytosol | - | cdsA [WP_061282419_1] | -
Phosphatidylglycerol synthase (Ecoli) | Glycerol 3-phosphate + 0.02 CDPdiacylglycerol (E coli) ⇌ CMP + H+ + 0.02 Phosphatidylglycerophosphate (Ecoli) | cytosol | - | pgsA [WP_061279195_1] | -
Phosphatidylglycerol phosphate phosphatase (Ecoli) | H2O + 0.02 Phosphatidylglycerophosphate (Ecoli) → Phosphate + 0.02 Phosphatidylglycerol (Ecoli) | cytosol | 3.1.3.27 | pgpB [WP_061279488_1] or pgpA [WP_061282147_1] | -
Phosphatidylserine syntase (Ecoli) | L-Serine + 0.02 CDPdiacylglycerol (E coli) ⇌ CMP + H+ + 0.02 Phosphatidylserine (Ecoli) | cytosol | - | pssA [WP_061282855_1] | -
Phosphatidylserine decarboxylase (Ecoli) | H+ + 0.02 Phosphatidylserine (Ecoli) → CO2 + 0.02 Phosphatidylethanolamine (ecoli) | cytosol | 4.1.1.65 | WP_072277174.1 | -
Fatty acid biosynthesis (n-C14:1) | Acetoacetyl-ACP + 16 H+ + 5 Malonyl-[acyl-carrier protein] + 11 Nicotinamide adenine dinucleotide phosphate - reduced → 5 Acyl carrier protein + 5 CO2 + 6 H2O + 11 Nicotinamide adenine dinucleotide phosphate + Cis-tetradec-7-enoyl-[acyl-carrier protein] (n-C14:1) | cytosol | - | fabA [WP_003035875_1] and fabI [WP_052281631_1] and fabZ [WP_052285413_1] and fabB [WP_052285716_1] and fabG [WP_061280172_1] | -
Fatty acid biosynthesis (n-C16:0) | Acetoacetyl-ACP + 20 H+ + 6 Malonyl-[acyl-carrier protein] + 14 Nicotinamide adenine dinucleotide phosphate - reduced → 6 Acyl carrier protein + 6 CO2 + 7 H2O + 14 Nicotinamide adenine dinucleotide phosphate + Palmitoyl-ACP (n-C16:0ACP) | cytosol | - | (fabA [WP_003035875_1] and fabI [WP_052281631_1] and fabB [WP_052285716_1] and fabG [WP_061280172_1]) or (fabA [WP_003035875_1] and fabI [WP_052281631_1] and fabG [WP_061280172_1] and fabF [WP_061280174_1]) or (fabI [WP_052281631_1] and fabZ [WP_052285413_1] and fabB [WP_052285716_1] and fabG [WP_061280172_1]) or (fabI [WP_052281631_1] and fabZ [WP_052285413_1] and fabG [WP_061280172_1] and fabF [WP_061280174_1]) | -
Fatty acid biosynthesis (n-C16:1) | Acetoacetyl-ACP + 19 H+ + 6 Malonyl-[acyl-carrier protein] + 13 Nicotinamide adenine dinucleotide phosphate - reduced → 6 Acyl carrier protein + 6 CO2 + 7 H2O + Cis-hexadec-9-enoyl-[acyl-carrier protein] (n-C16:1) + 13 Nicotinamide adenine dinucleotide phosphate | cytosol | - | fabA [WP_003035875_1] and fabI [WP_052281631_1] and fabZ [WP_052285413_1] and fabB [WP_052285716_1] and fabG [WP_061280172_1] | -
Fatty acid biosynthesis (n-C18:1) | Acetoacetyl-ACP + 22 H+ + 7 Malonyl-[acyl-carrier protein] + 15 Nicotinamide adenine dinucleotide phosphate - reduced → 7 Acyl carrier protein + 7 CO2 + 8 H2O + 15 Nicotinamide adenine dinucleotide phosphate + Cis-octadec-11-enoyl-[acyl-carrier protein] (n-C18:1) | cytosol | - | fabA [WP_003035875_1] and fabI [WP_052281631_1] and fabZ [WP_052285413_1] and fabB [WP_052285716_1] and fabG [WP_061280172_1] and fabF [WP_061280174_1] | -
3-hydroxy-myristoyl-ACP synthesis | Dodecanoyl-ACP (n-C12:0ACP) + 2 H+ + Malonyl-[acyl-carrier protein] + Nicotinamide adenine dinucleotide phosphate - reduced → (R)-3-Hydroxytetradecanoyl-[acyl-carrier protein] + Acyl carrier protein + CO2 + Nicotinamide adenine dinucleotide phosphate | cytosol | - | (fabB [WP_052285716_1] and fabG [WP_061280172_1]) or (fabG [WP_061280172_1] and fabF [WP_061280174_1]) | -
Beta-ketoacyl-ACP synthase (2) | Acetyl-CoA + H+ + Malonyl-[acyl-carrier protein] → Acetoacetyl-ACP + CO2 + Coenzyme A | cytosol | 2.3.1.180 | KCR01S_RS03665 [WP_061279811_1] or KCR01S_RS03680 [WP_061279821_1] or KCR01S_RS04485 [WP_061280168_1] | -
Malonyl-ACP decarboxylase | H+ + Malonyl-[acyl-carrier protein] → Acetyl-ACP + CO2 | cytosol | 4.1.1.87 | fabB [WP_052285716_1] or KCR01S_RS03665 [WP_061279811_1] or KCR01S_RS03680 [WP_061279821_1] or (mdcE [WP_061282497_1] and KCR01S_RS09715 [WP_061282499_1]) | -
Acetyl-CoA C-acyltransferase (decanoyl-CoA) (r) | 3-Oxododecanoyl-CoA + Coenzyme A → Acetyl-CoA + Decanoyl-CoA (n-C10:0CoA) | cytosol | 2.3.1.9 | fadA [WP_061283832_1] or fadI [WP_061285008_1] | -
3-hydroxyacyl-CoA dehydrogenase (3-oxododecanoyl-CoA) | 3-Oxododecanoyl-CoA + H+ + Nicotinamide adenine dinucleotide - reduced ⇌ (S)-3-Hydroxydodecanoyl-CoA + Nicotinamide adenine dinucleotide | cytosol | 1.1.1.35 | fadB [WP_061283831_1] or fadJ [WP_061285009_1] | -
3-hydroxyacyl-CoA dehydrogenase (3-oxododecanoyl-CoA) | (S)-3-Hydroxydodecanoyl-CoA + Nicotinamide adenine dinucleotide → 3-Oxododecanoyl-CoA + H+ + Nicotinamide adenine dinucleotide - reduced | cytosol | 1.1.1.35 | tar [WP_061279145_1] or fadB [WP_061283831_1] or fadJ [WP_061285009_1] | -
3-hydroxyacyl-CoA dehydrogenase (3-oxooctadecanoyl-CoA), peroxisomal | 3-Oxooctadecanoyl-CoA + H+ + Nicotinamide adenine dinucleotide - reduced ⇌ (S)-3-Hydroxyoctadecanoyl-CoA + Nicotinamide adenine dinucleotide | cytosol | 1.1.1.35 | fadB [WP_061283831_1] or fadJ [WP_061285009_1] | -
3-hydroxyacyl-CoA dehydrogenase (3-oxooctadecanoyl-CoA) | (S)-3-Hydroxyoctadecanoyl-CoA + Nicotinamide adenine dinucleotide → 3-Oxooctadecanoyl-CoA + H+ + Nicotinamide adenine dinucleotide - reduced | cytosol | 1.1.1.35 | tar [WP_061279145_1] or fadB [WP_061283831_1] or fadJ [WP_061285009_1] | -